organ_specific_metabolic_network_Adipose_Aggregate (cfoguet/cobrafunctions): Reactions with no subsystem (part 3 of 4)
Organism: an organism or community that the file does not name
832 reactions and 757 genes.

- "2,4-Decadienoyl Coenzyme A" + Hydrogen Ion + NADPH => 3-Decenoyl Coenzyme A + NADP in the mitochondrion. "Reduction (C10:2->C10:1), Mitochondrial", encoded by 1666.
- (2E)-Decenoyl-CoA <=> 3-Decenoyl Coenzyme A in the mitochondrion. Dodecenoyl Coenzyme A Isomerase, encoded by 1632 or 10455 or 1962.
- 3-Decenoyl Coenzyme A => (2E)-Decenoyl-CoA in the mitochondrion. Adipocytes_FAOXC101m, encoded by 1632.
- CoA + (2E)-Decenoyl-CoA + H2O + NAD => Acetyl-CoA + Hydrogen Ion + NADH + Octanoyl-CoA in the mitochondrion. "Fatty Acid Beta Oxidation (C10:1->C8), Mitochondrial", encoded by 1892 and 3033 and 10449.
- Acetyl-CoA + H2O + Oxalacetic acid => Citric acid + CoA + Hydrogen Ion in the mitochondrion. Citrate Synthase, encoded by 1431 or 1431.
- Citric acid <=> Isocitric acid in the mitochondrion. Aconitate Hydratase, encoded by 50 or 48.
- Isocitric acid + NAD => Oxoglutaric acid + CO2 + NADH in the mitochondrion. Isocitrate Dehydrogenase (NAD+), encoded by (3421 and 3420 and 3419) or (3420 and 3421 and 3419) or (3420 and 3421 and 3419) or (3420 and 3421 and 3419) or (3421 and 3419 and 3420) or (3421 and 3419 and 3420).
- Oxoglutaric acid + L-Leucine <=> Ketoleucine + L-Glutamic acid in the mitochondrion. "Leucine Transaminase, Mitochondrial", encoded by 587.
- Ketoleucine + CoA + NAD => CO2 + Isovaleryl-CoA + NADH in the mitochondrion. 2-Oxoisovalerate Dehydrogenase (Acylating, encoded by (1629 and (594 and 593) and 1738) or (1629 and 1738 and (594 and 593)).
- FAD + Isovaleryl-CoA => 3-Methylcrotonyl-CoA + FADH in the mitochondrion. "Acyl Coenzyme A Dehydrogenase (Isovaleryl Coenzyme A), Mitochondrial", encoded by 3712.
- 3-Methylcrotonyl-CoA + ATP + Hydrogen carbonate => 3-Methylglutaconyl-CoA + ADP + Hydrogen Ion + Phosphate in the mitochondrion. "Methylcrotonoyl Coenzyme A Carboxylase, Mitochondrial", encoded by 56922 and 64087.
- 3-Methylglutaconyl-CoA + H2O <=> 3-Hydroxy-3-methylglutaryl-CoA in the mitochondrion. "Methylglutaconyl Coenzyme A Hydratase (Reversible), Mitochondrial", encoded by 549.
- 3-Hydroxy-3-methylglutaryl-CoA => Acetoacetic acid + Acetyl-CoA in the mitochondrion. Hydroxymethylglutaryl Coenzyme A Lyase, encoded by 3155 or 54511.
- Acetoacetic acid + Hydrogen Ion => Acetone + CO2 in the mitochondrion. "Acetoacetate Decarboxylation (Irreversible), Mitochondrial", no gene assigned.
- L-Acetylcarnitine + CoA <=> Acetyl-CoA + L-Carnitine in the mitochondrion. "Carnitine O-Aceyltransferase, Mitochondrial", encoded by 1384.
- Acetyl-CoA + Glycine <=> L-2-Amino-3-oxobutanoic acid + CoA in the mitochondrion. Glycine C-Acetyltransferase, encoded by 23464.
- Acetyl-CoA + H2O => Acetic acid + CoA + Hydrogen Ion in the mitochondrion. Acetyl Coenzyme A Hydrolase, encoded by 134526.
- Acetic acid + ATP + CoA => Acetyl-CoA + AMP + Pyrophosphate in the mitochondrion. Acetyl Coenzyme A Synthetase, encoded by 84532.
- Acetyl-CoA + Octanoyl-CoA <=> 3-Oxodecanoyl-CoA + CoA in the mitochondrion. Octanoyl Coenzyme A:Acetyl Coenzyme A C-Acyltransferase, encoded by (10449 and 3032) or (3032 and 30).
- (S)-Hydroxydecanoyl-CoA + NAD <=> 3-Oxodecanoyl-CoA + Hydrogen Ion + NADH in the mitochondrion. (S)-Hydroxydecanoyl Coenzyme A:NAD+ Oxidoreductase, encoded by 3030 and 1962 and 3033.
- "2,4,7-Decatrienoyl Coenzyme A" + Hydrogen Ion + NADPH => "3,7-Decadienoyl Coenzyme A" + NADP in the mitochondrion. "Fatty Acid Beta Oxidation (C10:3->C10:2), Mitochondrial", encoded by 1666.
- "3,7-Decadienoyl Coenzyme A" => "2,7-Decadienoyl Coenzyme A" in the mitochondrion. "Isomerization (C10:2), Mitochondrial", encoded by 1632.
- "2,7-Decadienoyl Coenzyme A" + CoA + H2O + NAD => Acetyl-CoA + Hydrogen Ion + NADH + 5-Octenoyl Coenzyme A in the mitochondrion. "Fatty Acid Beta Oxidation (C10:2->C8:1), Mitochondrial", encoded by 1892 and 3033 and 10449.
- "2-Trans-Cis,Cis,Cis,Cis-4,8,11,14-Eicosapentaenoyl Coenzyme A" + Hydrogen Ion + NADPH => "Trans-3-Cis-8,11,14-Eicosatetraenoyl Coenzyme A" + NADP in the mitochondrion. "2, 4-Dienoyl Coenzyme A Reductase (NADPH)", encoded by 1666 or 26063.
- "Trans-3-Cis-8,11,14-Eicosatetraenoyl Coenzyme A" => "Trans-2-Cis,Cis,Cis-8,11,14-Eicosatetraenoyl Coenzyme A" in the mitochondrion. Dodecenoyl Coenzyme A Isomerase, encoded by 1891 or 1632 or 10455.
- "Trans-2-Cis,Cis,Cis-8,11,14-Eicosatetraenoyl Coenzyme A" + H2O => 3(S)-Hydroxy-Dihomo-Gama-Linolenoyl Coenzyme A in the mitochondrion. Enoyl Coenzyme A Hydratase, encoded by 3030 or 1892.
- 3(S)-Hydroxy-Dihomo-Gama-Linolenoyl Coenzyme A + NAD => 3-Oxo-Dihomo-Gama-Linolenoyl Coenzyme A + Hydrogen Ion + NADH in the mitochondrion. 3-Hydroxyacyl Coenzyme A Dehydrogenase, encoded by 3028 or 3030 or 3033.
- 3-Oxo-Dihomo-Gama-Linolenoyl Coenzyme A + CoA => Acetyl-CoA + Gamma-linolenoyl-CoA in the mitochondrion. Acetyl Coenzyme A C-Acyltransferase, encoded by 3030 or 3032 or 10449.
- 5 CoA + 5 H2O + Gamma-linolenoyl-CoA + 5 NAD + 2 Oxygen => 5 Acetyl-CoA + 2 Hydrogen peroxide + 5 Hydrogen Ion + 5 NADH + Octanoyl-CoA in the mitochondrion. Beta Oxidation of Fatty Acid, encoded by 34 or 35.
- 2 Hydrogen Ion + Malonyl-CoA + NADPH <=> Malonyl-CoA semialdehyde + H2O + NADP in the mitochondrion. 3-Oxopropionyl Coenzyme A:NAD+ Oxidoreductase, no gene assigned.
- 3-Hydroxypropionyl-CoA + NADP <=> Malonyl-CoA semialdehyde + Hydrogen Ion + NADPH in the mitochondrion. HMR_9804, encoded by 51171 or 80270 or 10202 or 10553 or 7923 or 157506 or 130752 or 145226 or 84869 or 1487 or 112724 or 56898 or 374875 or 121214 or 195814 or 3291 or 100288072 or 93517 or 51741 or 1645 or 340811 or 128 or 57016 or 51170 or 1109 or 7923 or 7923 or 441282 or 7923 or 7923 or 7923 or 57665.
- Glycine + Hydrogen Ion + Succinyl-CoA => 5-Aminolevulinic acid + CO2 + CoA in the mitochondrion. 5-Aminolevulinate Synthase, encoded by 212 or 23464 or 211 or 211.
- Decanoyl-CoA (n-C10:0CoA) + NADP <=> (2E)-Decenoyl-CoA + Hydrogen Ion + NADPH in the mitochondrion. Trans-Dec-2-Enoyl Coenzyme A Reductase, encoded by 55825 or 51102.
- (S)-Hydroxydecanoyl-CoA <=> (2E)-Decenoyl-CoA + H2O in the mitochondrion. (S)-Hydroxydecanoyl Coenzyme A Hydro-Lyase, encoded by 3030 and 1962 and 1892.
- Deoxycorticosterone + Hydrogen Ion + NADPH + Oxygen => Corticosterone + H2O + NADP in the mitochondrion. Steroid 11-Beta-Hydroxylase, encoded by 1584.
- Hydrogen Ion + Adipocytes_hexdectecoa + NADPH => Adipocytes_3hexdtricoa + NADP in the mitochondrion. Adipocytes_FAOXC164GC163m, encoded by 1666.
- Adipocytes_3hexdtricoa => Adipocytes_2hexdtricoa in the mitochondrion. Adipocytes_FAOXC163Gm, encoded by 1632.
- Adipocytes_2hexdtricoa + CoA + H2O + NAD => Acetyl-CoA + Hydrogen Ion + NADH + "5,8-Tetradecadienoyl Coenzyme A" in the mitochondrion. Adipocytes_FAOXC163GC142m, encoded by 3030 and 3032.
- Hydrogen Ion + Adipocytes_hexdpencoa + NADPH => Adipocytes_3hexdtetcoa + NADP in the mitochondrion. Adipocytes_FAOXC165C164m, encoded by 1666.
- Adipocytes_3hexdtetcoa => Adipocytes_2hexdtetcoa in the mitochondrion. Adipocytes_FAOXC164m, encoded by 1632.
- Adipocytes_2hexdtetcoa + CoA + H2O + NAD => "5,8,11-Tetradecatrienoyl Coenzyme A" + Acetyl-CoA + Hydrogen Ion + NADH in the mitochondrion. Adipocytes_FAOXC164C143m, encoded by 3030 and 3032.
- "5,8,11-Tetradecatrienoyl Coenzyme A" + CoA + FAD + H2O + NAD => "3,6,9-Dodecatrienoyl Coenzyme A" + Acetyl-CoA + FADH + Hydrogen Ion + NADH in the mitochondrion. "Fatty Acid Beta Oxidation (C14:3->C12:3), Mitochondrial", encoded by 37 and 3030 and 3032.
- "3,6,9-Dodecatrienoyl Coenzyme A" => "2,6,9-Dodecatrienoyl Coenzyme A" in the mitochondrion. "Isomerization (C12:3), Mitochondrial", encoded by 1632.
- "2,6,9-Dodecatrienoyl Coenzyme A" + CoA + H2O + NAD => Acetyl-CoA + "4,7-Decadienoyl Coenzyme A" + Hydrogen Ion + NADH in the mitochondrion. "Fatty Acid Beta Oxidation (C12:3->C10:2), Mitochondrial", encoded by 1892 and 3033 and 10449.
- "4,7-Decadienoyl Coenzyme A" + FAD => "2,4,7-Decatrienoyl Coenzyme A" + FADH in the mitochondrion. "Fatty Acid Beta Oxidation (C10:2->C10:3), Mitochondrial", encoded by 34.
- Adipocytes_docohepcoa + Hydrogen Ion + NADPH => Adipocytes_docosahexcoa + NADP in the mitochondrion. Adipocytes_FAOXC227C226m, encoded by 1666.
- Adipocytes_docosahexcoa => Adipocytes_2docohexecoa in the mitochondrion. Adipocytes_FAOXC226m, encoded by 1632.
- Adipocytes_2docohexecoa + CoA + H2O + NAD => Adipocytes_5eipencoa + Acetyl-CoA + Hydrogen Ion + NADH in the mitochondrion. Adipocytes_FAOXC226C205m, encoded by 37 and 3030 and 3032.
- Adipocytes_5eipencoa + CoA + FAD + H2O + NAD => Adipocytes_3octpencoa + Acetyl-CoA + FADH + Hydrogen Ion + NADH in the mitochondrion. Adipocytes_FAOXC205C185m, encoded by 37 and 3030 and 3032.
- Adipocytes_3octpencoa => Adipocytes_2octpencoa in the mitochondrion. Adipocytes_FAOXC185m, encoded by 1632.
- Adipocytes_2octpencoa + CoA + H2O + NAD => Adipocytes_4hexdtetcoa + Acetyl-CoA + Hydrogen Ion + NADH in the mitochondrion. Adipocytes_FAOXC185C164m, encoded by 37 and 3030 and 3032.
- Adipocytes_4hexdtetcoa + FAD => FADH + Adipocytes_hexdpencoa in the mitochondrion. Adipocytes_FAOXC164C165m, encoded by 37.
- CoA + FAD + H2O + NAD + "5,8-Tetradecadienoyl Coenzyme A" => "3,6-Dodecadienoyl Coenzyme A" + Acetyl-CoA + FADH + Hydrogen Ion + NADH in the mitochondrion. "Fatty Acid Beta Oxidation (C14:2->C12:2), Mitochondrial", encoded by 37 and 3030 and 3032.
- "3,6-Dodecadienoyl Coenzyme A" => "2,6-Dodecadienoyl Coenzyme A" in the mitochondrion. "Isomerization (C12:2), Mitochondrial", encoded by 1632.
- "2,6-Dodecadienoyl Coenzyme A" + CoA + H2O + NAD => Acetyl-CoA + 4-Decenoyl Coenzyme A + Hydrogen Ion + NADH in the mitochondrion. "Fatty Acid Beta Oxidation (C12:2->C10:1), Mitochondrial", encoded by 1892 and 3033 and 10449.
- 4-Decenoyl Coenzyme A + FAD => "2,4-Decadienoyl Coenzyme A" + FADH in the mitochondrion. "Fatty Acid Beta Oxidation (C10:1->C10:2), Mitochondrial", encoded by 51 or 34.
- 3 CoA + 3 FAD + 3 H2O + 3 NAD + Octanoyl-CoA => 4 Acetyl-CoA + 3 FADH + 3 Hydrogen Ion + 3 NADH in the mitochondrion. Beta Oxidation of Med/Long Chain Fatty Acid, encoded by 35 or 34.
- CoA + FAD + H2O + NAD + Octanoyl-CoA => Acetyl-CoA + FADH + Hydrogen Ion + Hexanoyl-CoA + NADH in the mitochondrion. "Fatty Acid Beta Oxidation (C8->C6), Mitochondrial", encoded by 34 and 1892 and 3033 and 10449.
- L-Octanoylcarnitine + CoA <=> L-Carnitine + Octanoyl-CoA in the mitochondrion. Octanoyl Coenzyme A:L-Carnitine O-Octanoyltransferase, encoded by 54677.
- CoA + L-Palmitoylcarnitine <=> L-Carnitine + Palmityl-CoA in the mitochondrion. C160 Transport into the Mitochondria, encoded by 1376 or 1374.
- CoA + O-Octadecanoyl-R-Carnitine <=> L-Carnitine + Stearoyl-CoA in the mitochondrion. Carnitine O-Stearoyl Transferase, encoded by 1376.
- Docosahexaenoylcarnitine + CoA <=> Cervonyl Coenzyme A + L-Carnitine in the mitochondrion. C226 Transport into the Mitochondria, encoded by 1376.
- Cervonyl Coenzyme A + 10 CoA + 4 FAD + 10 H2O + 10 NAD => 11 Acetyl-CoA + 4 FADH + 10 Hydrogen Ion + 10 NADH in the mitochondrion. Beta Oxidation of Long Chain Fatty Acid, encoded by 35 or 34.
- Cervonyl Coenzyme A + CoA + H2O + NAD => Acetyl-CoA + Hydrogen Ion + NADH + Adipocytes_tmndnccoa in the mitochondrion. Adipocytes_FAOXC226205m, encoded by 35 or 34.
- CoA + H2O + NAD + Adipocytes_tmndnccoa => Acetyl-CoA + Hydrogen Ion + NADH + Adipocytes_strdnccoa in the mitochondrion. Adipocytes_FAOXC2051843m, encoded by 34 or 35.
- 5 CoA + FAD + 5 H2O + 5 NAD + Adipocytes_strdnccoa => 5 Acetyl-CoA + FADH + 5 Hydrogen Ion + 5 NADH + Octanoyl-CoA in the mitochondrion. Adipocytes_FAOXC18480m, encoded by 34 or 35.
- CoA + FAD + H2O + NAD + Adipocytes_strdnccoa => Adipocytes_4hexdtetcoa + Acetyl-CoA + FADH + Hydrogen Ion + NADH in the mitochondrion. Adipocytes_FAOXC184C164m, encoded by 37 and 3030 and 3032.
- Cervonyl Coenzyme A + FAD => Adipocytes_docohepcoa + FADH in the mitochondrion. Adipocytes_FAOXC226C227m, encoded by 37.
- CoA + Propionylcarnitine <=> L-Carnitine + Propionyl-CoA in the mitochondrion. "Carnitine O-Aceyltransferase, Mitochondrial", encoded by 1384.
- CoA + Elaidic carnitine <=> L-Carnitine + trans-Octadec-2-enoyl-CoA in the mitochondrion. Carnitine Transferase, encoded by 1376.
- CoA + Linoleyl carnitine <=> L-Carnitine + Linoleoyl-CoA in the mitochondrion. Carnitine Transferase, encoded by 1376.
- CoA + Alpha-linolenyl carnitine <=> L-Carnitine + Alpha-Linolenoyl-CoA in the mitochondrion. Carnitine Transferase, encoded by 1376.
- CoA + Tetradecenoylcarnitine <=> L-Carnitine + Tetradecanoyl-CoA in the mitochondrion. Carnitine Transferase, encoded by 1376.
- Butyrylcarnitine + CoA <=> Butyryl-CoA + L-Carnitine in the mitochondrion. Transport of Butyryl Carnitine in the Mitochondrial Matrix for Final Hydrolysis, encoded by 1376.
- Butyryl-CoA + CoA + FAD + H2O + NAD => 2 Acetyl-CoA + FADH + Hydrogen Ion + NADH in the mitochondrion. "Fatty Acid Beta Oxidation (C4->C2), Mitochondrial", encoded by 35 and 1892 and 3033 and 10449.
- Tetradecanoylcarnitine + CoA <=> L-Carnitine + Tetradecanoyl-CoA in the mitochondrion. Carnitine O-Acetyltransferase, encoded by 1384 or 1376.
- Octadecatrienoylcarnitine + CoA <=> L-Carnitine + Alpha-Linolenoyl-CoA in the mitochondrion. Carnitine O-Acetyltransferase, encoded by 1384 or 1376.
- CoA + Palmitoleoyl-Carnitine <=> L-Carnitine + Palmitoleyl CoA in the mitochondrion. Transport of Hexadecenoyl Coenzyme A into Mitochondrial Matrix, encoded by 1376.
- CoA + Heptadecanoyl carnitine <=> L-Carnitine + Heptadecanoyl Coenzyme A in the mitochondrion. Carnitine Fatty-Acyl Transferase, encoded by 1376.
- CoA + Pentadecanoylcarnitine <=> L-Carnitine + Pentadecanoyl Coenzyme A in the mitochondrion. Pentadecanoate Transport into the Mitochondria, encoded by 1376.
- 6 CoA + 6 FAD + 6 H2O + 6 NAD + Pentadecanoyl Coenzyme A => 6 Acetyl-CoA + 6 FADH + 6 Hydrogen Ion + 6 NADH + Propionyl-CoA in the mitochondrion. Beta Oxidation of Long Chain Fatty Acid (Odd Chain), encoded by 35 or 34.
- 2-Ketobutyric acid + CoA + NAD <=> CO2 + NADH + Propionyl-CoA in the mitochondrion. Ec:1.2.7.2, encoded by 593 and 594 and 1738 and 1629.
- H2O + Propionyl-CoA => CoA + Hydrogen Ion + Propionic acid in the mitochondrion. Palmitoyl Coenzyme A Hydrolase, encoded by 10965 or 11332.
- ATP + CoA + Propionic acid => AMP + Propionyl-CoA + Pyrophosphate in the mitochondrion. Acetate Coenzyme A Ligase (AMP-Forming), encoded by 84532 or 79611.
- CoA + FAD + H2O + NAD + Pentadecanoyl Coenzyme A => Acetyl-CoA + FADH + Hydrogen Ion + NADH + Tridecanoyl Coenzyme A in the mitochondrion. "Fatty Acid Beta Oxidation (C15->C13), Mitochondrial", encoded by 37 and 3030 and 3032.
- CoA + FAD + H2O + NAD + Tridecanoyl Coenzyme A => Acetyl-CoA + FADH + Hydrogen Ion + NADH + Undecanoyl Coenzyme A in the mitochondrion. "Fatty Acid Beta Oxidation (C13->C11), Mitochondrial", encoded by 37 and 3030 and 3032.
- CoA + FAD + H2O + NAD + Undecanoyl Coenzyme A => Acetyl-CoA + FADH + Hydrogen Ion + NADH + Nonanoyl Coenzyme A in the mitochondrion. "Fatty Acid Beta Oxidation (C11->C9), Mitochondrial", encoded by 34 and 1892 and 3033 and 10449.
- CoA + FAD + H2O + NAD + Nonanoyl Coenzyme A => Acetyl-CoA + FADH + Hydrogen Ion + Heptanoyl Coenzyme A + NADH in the mitochondrion. "Fatty Acid Beta Oxidation (C9->C7), Mitochondrial", encoded by 34 and 1892 and 3033 and 10449.
- CoA + FAD + H2O + Heptanoyl Coenzyme A + NAD => Acetyl-CoA + FADH + Hydrogen Ion + NADH + Pentanoyl Coenzyme A in the mitochondrion. "Fatty Acid Beta Oxidation (C7->C5), Mitochondrial", encoded by 34 and 1892 and 3033 and 10449.
- CoA + FAD + H2O + NAD + Pentanoyl Coenzyme A => Acetyl-CoA + FADH + Hydrogen Ion + NADH + Propionyl-CoA in the mitochondrion. "Fatty Acid Beta Oxidation (C5->C3), Mitochondrial", encoded by 35 and 1892 and 3033 and 10449.
- CoA + FAD + H2O + Heptadecanoyl Coenzyme A + NAD => Acetyl-CoA + FADH + Hydrogen Ion + NADH + Pentadecanoyl Coenzyme A in the mitochondrion. "Fatty Acid Beta Oxidation (C17->C15), Mitochondrial", encoded by 37 and 3030 and 3032.
- 7 CoA + 7 FAD + 7 H2O + Heptadecanoyl Coenzyme A + 7 NAD => 7 Acetyl-CoA + 7 FADH + 7 Hydrogen Ion + 7 NADH + Propionyl-CoA in the mitochondrion. Adipocytes_FAOXC170m, encoded by 34.
- CoA + FAD + H2O + Palmitoleyl CoA + NAD => Acetyl-CoA + FADH + Hydrogen Ion + NADH + 7-Tetradecenoyl Coenzyme A in the mitochondrion. "Fatty Acid Beta Oxidation (C16:1->C14:1), Mitochondrial", encoded by 37 and 3030 and 3032.
- CoA + FAD + H2O + NAD + 7-Tetradecenoyl Coenzyme A => Acetyl-CoA + 5-Dodecenoyl Coenzyme A + FADH + Hydrogen Ion + NADH in the mitochondrion. "Fatty Acid Beta Oxidation (C14:1->C12:1), Mitochondrial", encoded by 37 and 3030 and 3032.
- CoA + 5-Dodecenoyl Coenzyme A + FAD + H2O + NAD => Acetyl-CoA + 3-Decenoyl Coenzyme A + FADH + Hydrogen Ion + NADH in the mitochondrion. "Fatty Acid Beta Oxidation (C12:1->C10:1), Mitochondrial", encoded by 34 and 1892 and 3033 and 10449.
- 4 CoA + 3 FAD + 4 H2O + Palmitoleyl CoA + 4 NAD => 4 Acetyl-CoA + 3 FADH + 4 Hydrogen Ion + 4 NADH + Octanoyl-CoA in the mitochondrion. Adipocytes_FAOXC16180m, encoded by 35 or 34.
- CoA + FAD + H2O + Alpha-Linolenoyl-CoA + NAD => Acetyl-CoA + FADH + Hydrogen Ion + "7,10,13-Hexadecatrienoyl Coenzyme A" + NADH in the mitochondrion. "Fatty Acid Beta Oxidation (C18:3->C16:3), Mitochondrial", encoded by 37 and 3030 and 3032.
- CoA + FAD + H2O + "7,10,13-Hexadecatrienoyl Coenzyme A" + NAD => "5,8,11-Tetradecatrienoyl Coenzyme A" + Acetyl-CoA + FADH + Hydrogen Ion + NADH in the mitochondrion. "Fatty Acid Beta Oxidation (C16:3->C14:3), Mitochondrial", encoded by 37 and 3030 and 3032.
- 5 CoA + 2 FAD + 5 H2O + Alpha-Linolenoyl-CoA + 5 NAD => 5 Acetyl-CoA + 2 FADH + 5 Hydrogen Ion + 5 NADH + Octanoyl-CoA in the mitochondrion. Adipocytes_FAOXC183803m, encoded by 34 or 35.
- CoA + FAD + H2O + NAD + Tetradecanoyl-CoA => Acetyl-CoA + Lauroyl-CoA + FADH + Hydrogen Ion + NADH in the mitochondrion. "Fatty Acid Beta Oxidation (C14->C12), Mitochondrial", encoded by 37 and 3030 and 3032.
- CoA + Lauroyl-CoA + FAD + H2O + NAD => Acetyl-CoA + Decanoyl-CoA (n-C10:0CoA) + FADH + Hydrogen Ion + NADH in the mitochondrion. "Fatty Acid Beta Oxidation (C12->C10), Mitochondrial", encoded by 34 and 1892 and 3033 and 10449.
- CoA + Decanoyl-CoA (n-C10:0CoA) + FAD + H2O + NAD => Acetyl-CoA + FADH + Hydrogen Ion + NADH + Octanoyl-CoA in the mitochondrion. "Fatty Acid Beta Oxidation (C10->C8), Mitochondrial", encoded by 34 and 1892 and 3033 and 10449.
- Decanoyl-CoA (n-C10:0CoA) + FAD + H2O => (S)-Hydroxydecanoyl-CoA + FADH in the mitochondrion. Adipocytes_FAOXC10C10OHm, encoded by 34 and 1892.
- 6 CoA + 6 FAD + 6 H2O + 6 NAD + Tetradecanoyl-CoA => 7 Acetyl-CoA + 6 FADH + 6 Hydrogen Ion + 6 NADH in the mitochondrion. Adipocytes_FAOXC140, encoded by 35 or 34.
- CoA + FAD + H2O + Linoleoyl-CoA + NAD => Acetyl-CoA + FADH + Hydrogen Ion + "7,10-Hexadecadienoyl Coenzyme A" + NADH in the mitochondrion. "Fatty Acid Beta Oxidation (C18:2->C16:2), Mitochondrial", encoded by 37 and 3030 and 3032.
- CoA + FAD + H2O + "7,10-Hexadecadienoyl Coenzyme A" + NAD => Acetyl-CoA + FADH + Hydrogen Ion + NADH + "5,8-Tetradecadienoyl Coenzyme A" in the mitochondrion. "Fatty Acid Beta Oxidation (C16:2->C14:2), Mitochondrial", encoded by 37 and 3030 and 3032.
- 5 CoA + 3 FAD + 5 H2O + Linoleoyl-CoA + 5 NAD => 5 Acetyl-CoA + 3 FADH + 5 Hydrogen Ion + 5 NADH + Octanoyl-CoA in the mitochondrion. Adipocytes_FAOXC182806m, encoded by 34 or 35.
- 5 CoA + 4 FAD + 5 H2O + 5 NAD + trans-Octadec-2-enoyl-CoA => 5 Acetyl-CoA + 4 FADH + 5 Hydrogen Ion + 5 NADH + Octanoyl-CoA in the mitochondrion. Beta Oxidation Fatty Acid, encoded by 35 or 34.
- CoA + FAD + H2O + NAD + Stearoyl-CoA => Acetyl-CoA + FADH + Hydrogen Ion + NADH + Palmityl-CoA in the mitochondrion. Beta Oxidation of Long Chain Fatty Acid, encoded by 34 or 34 or 35 or 35.
- CoA + FAD + H2O + NAD + Palmityl-CoA => Acetyl-CoA + FADH + Hydrogen Ion + NADH + Tetradecanoyl-CoA in the mitochondrion. "Fatty Acid Beta Oxidation (C16->C14), Mitochondrial", encoded by 37 and 3030 and 3032.
- 7 CoA + 7 FAD + 7 H2O + 7 NAD + Palmityl-CoA => 8 Acetyl-CoA + 7 FADH + 7 Hydrogen Ion + 7 NADH in the mitochondrion. Adipocytes_FAOXC160, encoded by 34 or 35.
- 4 CoA + 4 FAD + 4 H2O + 4 NAD + Palmityl-CoA => 4 Acetyl-CoA + 4 FADH + 4 Hydrogen Ion + 4 NADH + Octanoyl-CoA in the mitochondrion. Adipocytes_FAOXC16080m, encoded by 35 or 34.
- CoA + FAD + H2O + Gamma-linolenoyl-CoA + NAD => Adipocytes_4hexdtricoa + Acetyl-CoA + FADH + Hydrogen Ion + NADH in the mitochondrion. Adipocytes_FAOXC183C163Gm, encoded by 37 and 3030 and 3032.
- Adipocytes_4hexdtricoa + FAD => FADH + Adipocytes_hexdectecoa in the mitochondrion. Adipocytes_FAOXC163C164Gm, encoded by 37.
- CoA + FAD + H2O + NAD + 5-Octenoyl Coenzyme A => Acetyl-CoA + FADH + Hydrogen Ion + 3-Hexenoyl Coenzyme A + NADH in the mitochondrion. "Fatty Acid Beta Oxidation (C8:1->C6:1), Mitochondrial", encoded by 34 and 1892 and 3033 and 10449.
- 3-Hexenoyl Coenzyme A => trans-2-Hexenoyl-CoA in the mitochondrion. "Isomerization (C6:1), Mitochondrial", encoded by 1632.
- CoA + H2O + trans-2-Hexenoyl-CoA + NAD => Acetyl-CoA + Butyryl-CoA + Hydrogen Ion + NADH in the mitochondrion. "Fatty Acid Beta Oxidation (C6:1->C4:0), Mitochondrial", encoded by 1892 and 3033 and 10449.
- Oxoglutaric acid + L-Tyrosine <=> 4-Hydroxyphenylpyruvic acid + L-Glutamic acid in the mitochondrion. "Tyrosine Transaminase, Mitochondrial", encoded by 6898 or 2806.
- Oxoglutaric acid + L-Valine <=> alpha-Ketoisovaleric acid + L-Glutamic acid in the mitochondrion. "Valine Transaminase, Mitochondiral", encoded by 587.
- alpha-Ketoisovaleric acid + CoA + NAD => CO2 + Isobutyryl-CoA + NADH in the mitochondrion. 2-Oxoisovalerate Dehydrogenase (Acylating, encoded by (1629 and (594 and 593) and 1738) or (1629 and 1738 and (594 and 593)).
- FAD + Isobutyryl-CoA => Methacrylyl-CoA + FADH in the mitochondrion. "Acyl Coenzyme A Dehydrogenase (Isobutyryl Coenzyme A), Mitochondrial", encoded by 34 or 27034.
- Methacrylyl-CoA + H2O <=> (S)-3-Hydroxyisobutyryl Coenzyme A in the mitochondrion. "3-Hydroxyacyl Coenzyme A Dehydratase (3-Hydroxyisobutyryl Coenzyme A), Mitochondrial", encoded by 1892 or (3030 and 3032).
- (S)-3-Hydroxyisobutyryl Coenzyme A + H2O => (S)-3-Hydroxyisobutyric acid + CoA + Hydrogen Ion in the mitochondrion. "3-Hydroxyisobutyryl Coenzyme A Hydrolase, Mitochondrial", no gene assigned.
- Oxoglutaric acid + Oxygen + L-Proline => 4-Hydroxyproline + CO2 + Succinic acid in the mitochondrion. "L-Proline, 2-Oxoglutarate:Oxygen Oxidoreductase (4-Hydroxylating)", encoded by 8974 or 5033 or 283208.
- CoA + Guanosine triphosphate + Succinic acid <=> Guanosine diphosphate + Phosphate + Succinyl-CoA in the mitochondrion. Succinate- Coenzyme A Ligase (GDP-Forming), encoded by 8802 and 8801.
- ATP + Guanosine diphosphate <=> ADP + Guanosine triphosphate in the mitochondrion. "Nucleoside-Diphosphate Kinase (ATP:GDP), Mitochondrial", encoded by 4833 or 10201.
- Guanosine triphosphate + Oxalacetic acid => CO2 + Guanosine diphosphate + Phosphoenolpyruvic acid in the mitochondrion. Phosphoenolpyruvate Carboxykinase (GTP), encoded by 5106 or 5105.
- AMP + Guanosine triphosphate <=> ADP + Guanosine diphosphate in the mitochondrion. Adentylate Kinase (GTP), encoded by 50808.
- ATP + CoA + Succinic acid <=> ADP + Phosphate + Succinyl-CoA in the mitochondrion. Succinate- Coenzyme A Ligase (ADP-Forming), encoded by 8802 and 8803.
- Glycine + Succinyl-CoA <=> 2-Amino-3-Oxoadipate + CoA in the mitochondrion. Succinyl Coenzyme A:Glycine C-Succinyl-Transferase (Decarboxylating), encoded by 211 or 212.
- Ubiquinone-1 + Succinic acid => Fumaric acid + QH2 in the mitochondrion. Succinate:Ubiquinone Oxidoreductase, encoded by 6389 and 6390 and 6391 and 6392.
- Isocitric acid + NADP => Oxalosuccinic acid + Hydrogen Ion + NADPH in the mitochondrion. Isocitrate:NADP+ Oxidoreductase (Decarboxylating), encoded by 3417 or 3418.
- Isocitric acid => cis-Aconitic acid + H2O in the mitochondrion. Isocitrate Hydro-Lyase, encoded by 50 or 48.
- Citric acid <=> cis-Aconitic acid + H2O in the mitochondrion. Citrate Hydro-Lyase, encoded by 50 or 48.
- R-Methylmalonyl-CoA <=> Methylmalonyl-CoA in the mitochondrion. Methylmalonyl Coenzyme A Epimerase/Racemase, encoded by 84693.
- 2-Methyl-3-hydroxybutyryl-CoA + H2O => 2-Methyl-3-Hydroxy-Butyrate + CoA + Hydrogen Ion in the mitochondrion. Formation of 2-Methyl-3-Hydroxy-Butyrate, no gene assigned.
- H2O + Phosphatidyl Glycerol Phosphate => Phosphatidylglycerol + Phosphate in the mitochondrion. "Transport of Phosphatidyl Glycerol Phosphate, Mitochondrial", no gene assigned.
- Arachidonyl-CoA + 9 CoA + 5 FAD + 9 H2O + 9 NAD => 10 Acetyl-CoA + 5 FADH + 9 Hydrogen Ion + 9 NADH in the mitochondrion. Beta Oxidation of Long Chain Fatty Acid, encoded by 35 or 35 or 34 or 34.
- Arachidonyl-CoA + Oxygen => "2-Trans-Cis,Cis,Cis,Cis-4,8,11,14-Eicosapentaenoyl Coenzyme A" + Hydrogen peroxide in the mitochondrion. Acyl Coenzyme A Oxidase, encoded by 51.
- Ethanol + NAD => Acetaldehyde + Hydrogen Ion + NADH in the cytosol. "Alcohol Dehydrogenase, Forward Rxn (Ethanol -> Acetaldehyde)", encoded by (125 and 126) or 137872 or (125 and 124) or 127 or 130 or 284273 or 126 or 124 or 128 or 125 or 126 or 284273 or 131 or (126 and 124).
- Ethanol + NADP => Acetaldehyde + Hydrogen Ion + NADPH in the cytosol. "Alcohol Dehydrogenase (Ethanol, NADP), Forward Reaction", encoded by 10327 or 10327.
- Cysteinylglycine + H2O => L-Cysteine + Glycine in the extracellular space. Alanyl Aminopeptidase (Cys-Gly) (E), encoded by 290.
- L-Aspartic acid + ATP + Citrulline => AMP + Argininosuccinic acid + Hydrogen Ion + Pyrophosphate in the cytosol. Argininosuccinate Synthase, encoded by 445 or 445.
- H2O + Sulfatide Galactocerebroside => Galactosylceramide (d18:1/16:0) + Hydrogen Ion + Sulfate in the compartment l. Arylsulfatase A, encoded by 410.
- Galactosylceramide (d18:1/16:0) + H2O => N-Acylsphingosine + D-Glucose in the compartment l. Galactosylceramidase, encoded by 2581.
- N-Acylsphingosine + H2O => 0.166 Adipocytes_hdca + 0.166 Adipocytes_hdcea + 0.166 Adipocytes_ocdca + 0.333 Adipocytes_ocdcea + Sphingosine + 0.166 Adipocytes_ttdca in the compartment l. N-Acylsphingosine Amidohydrolase, encoded by 427 or 427.
- ATP + 2 H2O => AMP + 2 Hydrogen Ion + 2 Phosphate in the extracellular space. ATP Diphosphohydrolase, encoded by 954 or 954 or 953 or 956 or 955 or 957.
- Galactosyl Glucosyl Ceramide + Uridine diphosphate-N-acetylglucosamine => Lactotriaosylceramide + Hydrogen Ion + Uridine 5'-diphosphate in the Golgi apparatus. "UDP-GlcNac:Betagal Beta-1, 3-N-Acetylglucosaminyltransferase 5", encoded by 84002.
- Lactotriaosylceramide + Uridine diphosphategalactose => D-Glucosylceramide + Hydrogen Ion + Uridine 5'-diphosphate in the Golgi apparatus. Beta Galactosyltransferase, no gene assigned.
- Cytidine monophosphate N-acetylneuraminic acid + D-Glucosylceramide => (Gal)3 (Glc)1 (GlcNac)1 (Cer)1 + Cytidine monophosphate + Hydrogen Ion in the Golgi apparatus. "St3 Beta-Galactoside Alpha-2, 3-Sialyltransferase 3", encoded by 6487 or 6487 or 6487 or 6487 or 6487 or 6487 or 6487 or 6487 or 6487 or 6487 or 6487.
- (Gal)3 (Glc)1 (GlcNac)1 (Cer)1 + GDP-L-fucose => "Iv3-A-Neu5Ac,Iii4-A-Fuc-Lc4Cer" + Guanosine diphosphate + Hydrogen Ion in the Golgi apparatus. "Fucosyltransferase 3 (Galactoside 3 (4)-L-Fucosyltransferase, Lewis Blood Group Included) 1", encoded by 2525.
- H2O + Uridine 5'-diphosphate => Hydrogen Ion + Phosphate + Uridine 5'-monophosphate in the Golgi apparatus. "Nucleoside-Diphosphatase (UDP), Golgi Apparatus", encoded by 9583.
- 2 Hydrogen peroxide => 2 H2O + Oxygen in the mitochondrion. Catalase, encoded by 847.
- 2 Hydrogen peroxide => 2 H2O + Oxygen in the compartment x. "Catalase A, Peroxisomal", encoded by 847.
- Cytidine-5'-Diphosphate-Diacylglycerol + Phosphatidylglycerol => Cardiolipin + Cytidine monophosphate + Hydrogen Ion in the cytosol. Cardiolipin Synthase (Homo Sapiens), encoded by 54675.
- ATP + Cytidine => ADP + Cytidine monophosphate + Hydrogen Ion in the mitochondrion. "Cytidine Kinase (ATP), Mitochondrial", no gene assigned.
- Dehydroascorbic acid + NADPH => Ascorbic acid + NADP in the cytosol. Dehydroascorbate Reductase, encoded by 2745 or 51022 or 51022.
- Dihydrouracil + H2O => Ureidopropionic acid + Hydrogen Ion in the cytosol. "Dihydropyrimidinase (5, 6-Dihydrouracil)", encoded by 1807 or 1809 or 1808.
- ATP + CoA + Linoleic acid => AMP + Linoleoyl-CoA + Pyrophosphate in the cytosol. Fatty-Acid- Coenzyme A Ligase, encoded by 2180 or 2182 or 81616 or 2181.
- FAD + H2O => AMP + Flavin Mononucleotide + 2 Hydrogen Ion in the cytosol. FAD Diphosphatase, encoded by 5167 or 5169.
- Flavin Mononucleotide + H2O => Phosphate + Riboflavin in the cytosol. Acid Phosphatase (FMN), encoded by 52 or 52 or 52 or 55 or 51205 or 54.
- ATP + Riboflavin => ADP + Flavin Mononucleotide + Hydrogen Ion in the cytosol. Riboflavin Kinase, encoded by 55312.
- 5 CoA + 4 FAD + 5 H2O + 5 NAD + Oleoyl-CoA => 5 Acetyl-CoA + 4 FADH + 5 Hydrogen Ion + 5 NADH + Octanoyl-CoA in the mitochondrion. Beta Oxidation Fatty Acid, encoded by 34 or 35.
- Ascorbic acid + 2 Fe3+ => Dehydroascorbic acid + 2 Fe2+ + Hydrogen Ion in the extracellular space. Fe3+ Reduction (Ascorbate), encoded by 79901.
- Formic acid (Adipocytes_for[m]) <=> Formic acid (Adipocytes_for[c]) in the [. "Transport of Formate, Mitochondrial", no gene assigned.
- Formic acid (Adipocytes_for[c]) <=> Formic acid (Adipocytes_for[r]) in the [. "Transport of Formate, Endoplasmatic Reticulum", no gene assigned.
- Glucose 6-phosphate + NAD <=> 6-Phosphonoglucono-D-lactone + Hydrogen Ion + NADH in the endoplasmic reticulum. "Glucose-6-Phosphate Dehydrogenase, Endoplasmic Reticulum", encoded by 9563.
- Glucose 6-phosphate + NADP <=> 6-Phosphonoglucono-D-lactone + Hydrogen Ion + NADPH in the endoplasmic reticulum. "Glucose 6-Phosphate Dehydrogenase, Endoplasmic Reticulum", encoded by 9563 or 2539.
- 6-Phosphonoglucono-D-lactone + H2O => 6-Phosphogluconic acid + Hydrogen Ion in the endoplasmic reticulum. "6-Phosphogluconolactonase, Endoplasmic Reticulum", encoded by 9563.
- Hydrogen Ion + NADPH + Zymosterol Intermediate 2 => NADP + Zymosterol intermediate 2 in the endoplasmic reticulum. C-3 Sterol Keto Reductase (Zymosterol), encoded by 3295.
- Zymosterol intermediate 2 => "5a-Cholesta-7,24-dien-3b-ol" in the endoplasmic reticulum. "3-Beta-Hydroxysteroid-Delta (8), Delta (7)-Isomerase", encoded by 10682.
- "5a-Cholesta-7,24-dien-3b-ol" + Hydrogen Ion + NADPH + Oxygen => 7-Dehydrodesmosterol + 2 H2O + NADP in the endoplasmic reticulum. Lathosterol Oxidase, encoded by 6309.
- 7-Dehydrodesmosterol + Hydrogen Ion + NADPH => Desmosterol + NADP in the endoplasmic reticulum. 7-Dehydrocholesterol Reductase, encoded by 1717.
- Desmosterol + Hydrogen Ion + NADPH => Cholesterol + NADP in the endoplasmic reticulum. Desmosterol Reductase, encoded by 1718.
- Lathosterol + NADP <=> "5a-Cholesta-7,24-dien-3b-ol" + Hydrogen Ion + NADPH in the endoplasmic reticulum. Lanosterol D24-Reductase, encoded by 1718.
- "4,4-Dimethyl-5a-cholesta-8,24-dien-3-b-ol" + 3 Hydrogen Ion + 3 NADPH + 3 Oxygen => "4a-Carboxy-4b-methyl-5a-cholesta-8,24-dien-3b-ol" + 4 H2O + 3 NADP in the endoplasmic reticulum. "C-4 Sterol Methyl Oxidase (4, 4-Dimethylzymosterol)", encoded by 6307.
- "4a-Carboxy-4b-methyl-5a-cholesta-8,24-dien-3b-ol" + NADP => 3-Keto-4-methylzymosterol + CO2 + Hydrogen Ion + NADPH in the endoplasmic reticulum. C-3 Sterol Dehydrogenase (4-Methylzymosterol), encoded by 50814.
- 3-Keto-4-methylzymosterol + NADP + Oxygen => CO2 + Hydrogen Ion + NADPH + Zymosterol Intermediate 2 in the endoplasmic reticulum. C-4 Methyl Sterol Oxidase, encoded by 50814.
- 7-Dehydrocholesterol + Hydrogen Ion + NADPH => Cholesterol + NADP in the endoplasmic reticulum. 7-Dehydrocholesterol Reductase, encoded by 1717.
- Cortisone + Hydrogen Ion + NADPH <=> Cortisol + NADP in the endoplasmic reticulum. 11-Beta-Hydroxysteroid Dehydrogenase Type 1, encoded by 3290 or 3290.
- Cortisone + Hydrogen Ion + NADH <=> Cortisol + NAD in the endoplasmic reticulum. 11-Beta-Hydroxysteroid Dehydrogenase Type 2, encoded by 3291.
- Androstenedione + Hydrogen Ion + NADH => NAD + Testosterone in the endoplasmic reticulum. 17-Beta-Hydroxysteroid Dehydrogenase, encoded by 3294.
- Hydrogen Ion + NADPH + Oxygen + Testosterone => 6beta-Hydroxytestosterone + H2O + NADP in the endoplasmic reticulum. Cytochrome P450 P450 3A7, encoded by 1551.
- Androstanedione + Hydrogen Ion + NADPH <=> Androsterone + NADP in the endoplasmic reticulum. 3 Alpha-Hydroxysteroid Dehydrogenase (Type 3), encoded by 1109.
- Hydrogen Ion + Lathosterol + NADPH + Oxygen => 7-Dehydrocholesterol + 2 H2O + NADP in the endoplasmic reticulum. Lathosterol Oxidase, encoded by 6309 or 1581.
- Hydrogen Ion + NADPH + Oxygen + Progesterone => 17-Hydroxyprogesterone + H2O + NADP in the endoplasmic reticulum. Cytochrome P450 17A1, encoded by 1586.
- 17-Hydroxyprogesterone + Hydrogen Ion + NADPH + 0.5 Oxygen => Acetaldehyde + Androstenedione + H2O + NADP in the endoplasmic reticulum. Cytochrome P450 17A1, encoded by 1586.
- 17-Hydroxyprogesterone + Hydrogen Ion + NADPH + Oxygen => Cortexolone + H2O + NADP in the endoplasmic reticulum. Steroid 21-Hydroxylase, encoded by 1589.
- Estradiol + Hydrogen Ion + NADPH + Oxygen => H2O + 4-Hydroxyestradiol + NADP in the endoplasmic reticulum. Cytochrome P450 1B1, encoded by 1545 or 1576.
- Hydrogen Ion + NADPH + Oxygen + Progesterone => Deoxycorticosterone + H2O + NADP in the endoplasmic reticulum. Steroid 21-Hydroxylase, encoded by 1589.
- Hydrogen Ion + NADPH + Oxygen + 27-Hydroxycholesterol => H2O + NADP + "7-a,27-Dihydroxycholesterol" in the endoplasmic reticulum. Oxysterol 7Alpha-Hydroxylase, encoded by 9420.
- Hydrogen Ion + NADPH + Oxygen + Squalene => "(S)-2,3-Epoxysqualene" + H2O + NADP in the endoplasmic reticulum. "Squalene Epoxidase, Endoplasmic Reticular (NADP)", encoded by 6713.
- "(S)-2,3-Epoxysqualene" => Lanosterin in the endoplasmic reticulum. Lanosterol Synthase, encoded by 4047.
- 2 Farnesyl pyrophosphate + Hydrogen Ion + NADPH => NADP + 2 Pyrophosphate + Squalene in the endoplasmic reticulum. Squalene Synthase, encoded by 2222.
- "4,4-Dimethyl-5a-cholesta-8,24-dien-3-b-ol" + Hydrogen Ion + NADPH + 2 Oxygen => "4a-Carboxy-4b-methyl-5a-cholesta-8,24-dien-3b-ol" + 2 H2O + NADP in the endoplasmic reticulum. Methylsterol Monooxygenase, no gene assigned.
- "4a-Carboxy-4b-methyl-5a-cholesta-8,24-dien-3b-ol" + NAD => 3-Keto-4-methylzymosterol + CO2 + Hydrogen Ion + NADH in the endoplasmic reticulum. C-3 Sterol Dehydrogenase (4-Methylzymosterol), encoded by 50814.
- 3-Keto-4-methylzymosterol + NAD + Oxygen => CO2 + Hydrogen Ion + NADH + Zymosterol Intermediate 2 in the endoplasmic reticulum. C-4 Methyl Sterol Oxidase, encoded by 6307 or 50814.
- Hydrogen Ion + NADPH + Zymosterol intermediate 2 => NADP + 5a-Cholest-8-en-3b-ol in the endoplasmic reticulum. Delta24-Sterol Reductase, encoded by 1718.
- 5a-Cholest-8-en-3b-ol => Lathosterol in the endoplasmic reticulum. "3-Beta-Hydroxysteroid-Delta (8), Delta (7)-Isomerase", encoded by 10682.
- Galactosylceramide (d18:1/16:0) + Phosphoadenosine phosphosulfate => Hydrogen Ion + "Adenosine 3',5'-diphosphate" + Sulfatide Galactocerebroside in the Golgi apparatus. Galactosylceramide Sulfotransferase, encoded by 9514.
- F1Alpha + H2O => Core 6 + D-Galactose in the compartment l. "Beta-Galactosidase, Lysosomal", encoded by (5476 and 2720 and 2588 and 4758) or (5476 and 2720).
- Core 6 + H2O => Tn Antigen + N-Acetyl-D-glucosamine in the compartment l. "N-Acetylglucosaminidase, Lysosomal", no gene assigned.
- L-Glutamine + H2O => L-Glutamic acid + Ammonia in the mitochondrion. "Glutaminase, Mitochondrial", encoded by 2744 or 27165 or 27165.
- 2 Glutathione + Hydrogen peroxide => Oxidized glutathione + 2 H2O in the extracellular space. "Glutathione Peroxidase, Extracellular", encoded by 2878 or 257202 or 2882 or 2877 or 2876.
- CO2 + H2O => Hydrogen Ion + Hydrogen carbonate in the mitochondrion. Carboxylic Acid Dissociation, encoded by 763 or 11238.
- NAD + Pregnenolone => Hydrogen Ion + NADH + Progesterone in the endoplasmic reticulum. 3 Beta-Hydroxysteroid Dehydrogenase/Delta 5->4-Isomerase Type I, encoded by 3284.
- H2O + Triglyceride => Diglyceride + Hydrogen Ion + 0.166 Palmitic acid + 0.166 Palmitoleic acid + 0.166 Stearic acid + 0.333 Oleic acid + 0.166 Myristic acid in the cytosol. Lipase, encoded by 4023 or 3990 or 1056 or 80339.
- H2O + Phosphatidylglycerol => 1 Acyl Phosphoglycerol + Hydrogen Ion + 0.166 Palmitic acid + 0.166 Palmitoleic acid + 0.166 Stearic acid + 0.333 Oleic acid + 0.166 Myristic acid in the extracellular space. Phospholipase, encoded by 50487.